Ec_iAF1260_anaerobic_glc10_acetate (desmondlun/MOST): Oxidative Phosphorylation
Organism: Escherichia coli str. K-12 substr. MG1655
52 reactions and 94 genes.

1. ATP synthase four protons for one ATP periplasm, EC 3.6.3.14
   ADP [cytosol] + Phosphate [cytosol] + 4 H [periplasm] ⇌ ATP [cytosol] + 3 H [cytosol] + H2O [cytosol]
   Genes: ((atpF and atpE and atpB) and (atpC and atpD and atpG and atpA and atpH)) or ((atpF and atpE and atpB) and (atpC and atpD and atpG and atpA and atpH) and atpI)

2. gamma butyrobetainyl CoA carnitine CoA transferase, EC 2.8.3.21
   gamma butyrobetainyl CoA + L Carnitine ⇌ L Carnitinyl CoA + gamma butyrobetaine  (cytosol)
   Genes: caiB

3. carnitine CoA racemase, EC 5.1.1
   L Carnitinyl CoA ⇌ D carnitinyl CoA  (cytosol)
   Genes: caiD

4. crotonobetainyl CoA carnitine CoA transferase, EC 2.8.3.21
   L Carnitine + crotonobetainyl CoA ⇌ L Carnitinyl CoA + crotonobetaine  (cytosol)
   Genes: caiB

5. Carnityl CoA dehydratse, EC 4.2.1.149
   L Carnitinyl CoA ⇌ crotonobetainyl CoA + H2O  (cytosol)
   Genes: caiD

6. Crotonobetaine CoA Ligase
   ATP + Coenzyme A + crotonobetaine → ADP + crotonobetainyl CoA + Phosphate  (cytosol)
   Genes: caiC

7. Carnitine CoA Ligase
   ATP + Coenzyme A + L Carnitine → ADP + L Carnitinyl CoA + Phosphate  (cytosol)
   Genes: caiC

8. D Carnitine CoA Ligase
   ATP + Coenzyme A + D Carnitine → ADP + D carnitinyl CoA + Phosphate  (cytosol)
   Genes: caiC

9. cytochrome oxidase bd ubiquinol 8 2 protons periplasm
   2 H [cytosol] + 0.5 O2 [cytosol] + Ubiquinol 8 [cytosol] → H2O [cytosol] + Ubiquinone 8 [cytosol] + 2 H [periplasm]
   Genes: (appC and appB) or (cydA and cydB)

10. cytochrome oxidase bo3 ubiquinol 8 4 protons periplasm
   4 H [cytosol] + 0.5 O2 [cytosol] + Ubiquinol 8 [cytosol] → H2O [cytosol] + Ubiquinone 8 [cytosol] + 4 H [periplasm]
   Genes: cyoD and cyoC and cyoB and cyoA

11. formate dehydrogenase quinone 8 periplasm, EC 1.2.2.1
   2 H [cytosol] + Ubiquinone 8 [cytosol] + Formate [periplasm] → CO2 [cytosol] + Ubiquinol 8 [cytosol] + H [periplasm]
   Genes: (fdoI and fdoH and fdoG) or (fdnG and fdnH and fdnI)

12. glycerol 3 phosphate dehydrogenase ubiquinone 8, EC 1.1.99.5
   Glycerol 3 phosphate + Ubiquinone 8 → Dihydroxyacetone phosphate + Ubiquinol 8  (cytosol)
   Genes: (glpA and glpB and glpC) or glpD

13. Glucose dehydrogenase ubiquinone 8 as acceptor periplasm
   Ubiquinone 8 [cytosol] + D Glucose [periplasm] + H2O [periplasm] → Ubiquinol 8 [cytosol] + D Gluconate [periplasm] + H [periplasm]
   Genes: yliI or gcd

14. hydrogenase ubiquinone 8 2 protons periplasm, EC 1.18.99.1
   2 H [cytosol] + H2 [cytosol] + Ubiquinone 8 [cytosol] → Ubiquinol 8 [cytosol] + 2 H [periplasm]
   Genes: (hyaA and hyaB and hyaC) or (hybC and hybO) or (hycG and hycF and hycE and hycD and hycC and hycB)

15. D lactate dehydrogenase, EC 1.1.2.4
   D Lactate + Ubiquinone 8 → Pyruvate + Ubiquinol 8  (cytosol)
   Genes: dld

16. pyruvate oxidase, EC 1.2.2.2
   H2O + Pyruvate + Ubiquinone 8 → Acetate + CO2 + Ubiquinol 8  (cytosol)
   Genes: poxB

17. L Lactate dehydrogenase ubiquinone, EC 1.1.2.3
   L Lactate + Ubiquinone 8 → Pyruvate + Ubiquinol 8  (cytosol)
   Genes: lldD

18. NADH dehydrogenase ubiquinone 8 3 protons periplasm, EC 1.6.5.3
   4 H [cytosol] + Nicotinamide adenine dinucleotide reduced [cytosol] + Ubiquinone 8 [cytosol] → Nicotinamide adenine dinucleotide [cytosol] + Ubiquinol 8 [cytosol] + 3 H [periplasm]
   Genes: nuoN and nuoM and nuoL and nuoK and nuoJ and nuoI and nuoH and nuoG and nuoF and nuoE and nuoC and nuoB and nuoA

19. NADH dehydrogenase ubiquinone 8, EC 1.6.5.3
   H + Nicotinamide adenine dinucleotide reduced + Ubiquinone 8 → Nicotinamide adenine dinucleotide + Ubiquinol 8  (cytosol)
   Genes: ndh

20. NADPH Quinone Reductase Ubiquinone 8, EC 1.6.99.6
   H + Nicotinamide adenine dinucleotide phosphate reduced + Ubiquinone 8 → Nicotinamide adenine dinucleotide phosphate + Ubiquinol 8  (cytosol)
   Genes: mdaB

21. NAD transhydrogenase, EC 1.6.1.1, 1.6.1.2, 1.6.1.3
   Nicotinamide adenine dinucleotide + Nicotinamide adenine dinucleotide phosphate reduced → Nicotinamide adenine dinucleotide reduced + Nicotinamide adenine dinucleotide phosphate  (cytosol)
   Genes: sthA or (pntB and pntA)

22. Nitrate reductase Ubiquinol 8 periplasm, EC 1.7.99.4
   2 H [cytosol] + Nitrate [cytosol] + Ubiquinol 8 [cytosol] → H2O [cytosol] + Nitrite [cytosol] + Ubiquinone 8 [cytosol] + 2 H [periplasm]
   Genes: (narV and narW and narY and narZ) or (narG and narH and narJ and narI)

23. nitrite Reductase NADH, EC 1.7.1.15, 1.7.1.4
   5 H + 3 Nicotinamide adenine dinucleotide reduced + Nitrite → 2 H2O + 3 Nicotinamide adenine dinucleotide + Ammonium  (cytosol)
   Genes: nirB and nirD

24. polyphosphate kinase, EC 2.7.4.1
   ATP + Diphosphate ⇌ ADP + Inorganic triphosphate  (cytosol)
   Genes: ppk

25. polyphosphate kinase, EC 2.7.4.1
   ATP + Phosphate ⇌ ADP + Diphosphate  (cytosol)
   Genes: ppk

26. quinol monooxygenase Ubiquinol 8
   2 O2 + Ubiquinol 8 → 2 H + 2 Superoxide anion + Ubiquinone 8  (cytosol)
   Genes: ygiN

27. succinate dehydrogenase irreversible, EC 1.3.99.1
   Ubiquinone 8 + Succinate → Fumarate + Ubiquinol 8  (cytosol)
   Genes: sdhC and sdhD and sdhA and sdhB

28. NAD P transhydrogenase periplasm, EC 1.6.1.1
   Nicotinamide adenine dinucleotide reduced [cytosol] + Nicotinamide adenine dinucleotide phosphate [cytosol] + 2 H [periplasm] → 2 H [cytosol] + Nicotinamide adenine dinucleotide [cytosol] + Nicotinamide adenine dinucleotide phosphate reduced [cytosol]
   Genes: pntB and pntA

29. thioredoxin reductase NADPH, EC 1.8.1.9
   H + Nicotinamide adenine dinucleotide phosphate reduced + Oxidized thioredoxin → Nicotinamide adenine dinucleotide phosphate + Reduced thioredoxin  (cytosol)
   Genes: (trxA and (trxB and trxB)) or trxC

30. cytochrome oxidase bd menaquinol 8 2 protons periplasm
   2 H [cytosol] + Menaquinol 8 [cytosol] + 0.5 O2 [cytosol] → H2O [cytosol] + Menaquinone 8 [cytosol] + 2 H [periplasm]
   Genes: appC and appB

31. Formate Dehydrogenase menaquinone 8 periplasm, EC 1.2.2.1
   2 H [cytosol] + Menaquinone 8 [cytosol] + Formate [periplasm] → CO2 [cytosol] + Menaquinol 8 [cytosol] + H [periplasm]
   Genes: (fdnG and fdnH and fdnI) or (fdoI and fdoH and fdoG)

32. Dimethyl sulfoxide reductase Menaquinol 8
   Dimethyl sulfoxide + Menaquinol 8 → Dimethyl sulfide + H2O + Menaquinone 8  (cytosol)
   Genes: (ynfE and ynfF and ynfG and ynfH) or (dmsA and dmsB and dmsC)

33. glycerol 3 phosphate dehydrogenase menaquinone 8, EC 1.1.99.5
   Glycerol 3 phosphate + Menaquinone 8 → Dihydroxyacetone phosphate + Menaquinol 8  (cytosol)
   Genes: glpA and glpB and glpC

34. Dimethyl sulfoxide reductase Menaquinol 8 periplasm
   Menaquinol 8 [cytosol] + Dimethyl sulfoxide [periplasm] → Menaquinone 8 [cytosol] + Dimethyl sulfide [periplasm] + H2O [periplasm]
   Genes: torZ and torY

35. Hydrogenase menaquinone8 2 protons periplasm, EC 1.18.99.1
   2 H [cytosol] + H2 [cytosol] + Menaquinone 8 [cytosol] → Menaquinol 8 [cytosol] + 2 H [periplasm]
   Genes: (hyaA and hyaB and hyaC) or (hybC and hybO)

36. Nitrate reductase Menaquinol 8 periplasm
   2 H [cytosol] + Menaquinol 8 [cytosol] + Nitrate [cytosol] → H2O [cytosol] + Menaquinone 8 [cytosol] + Nitrite [cytosol] + 2 H [periplasm]
   Genes: (narV and narW and narY and narZ) or (narG and narH and narJ and narI)

37. L Lactate dehydrogenase menaquinone, EC 1.1.2.3
   L Lactate + Menaquinone 8 → Menaquinol 8 + Pyruvate  (cytosol)
   Genes: lldD

38. quinol monooxygenase menaquinol 8
   Menaquinol 8 + 2 O2 → 2 H + Menaquinone 8 + 2 Superoxide anion  (cytosol)
   Genes: ygiN

39. NADH dehydrogenase menaquinone 8 0 protons, EC 1.6.5.3
   H + Menaquinone 8 + Nicotinamide adenine dinucleotide reduced → Menaquinol 8 + Nicotinamide adenine dinucleotide  (cytosol)
   Genes: ndh

40. Trimethylamine N oxide reductase menaquinol 8
   H + Menaquinol 8 + Trimethylamine N oxide → H2O + Menaquinone 8 + trimethylamine  (cytosol)
   Genes: (ynfE and ynfF and ynfG and ynfH) or (dmsA and dmsB and dmsC)

41. NADH dehydrogenase menaquinone 8 3 protons periplasm, EC 1.6.5.3
   4 H [cytosol] + Menaquinone 8 [cytosol] + Nicotinamide adenine dinucleotide reduced [cytosol] → Menaquinol 8 [cytosol] + Nicotinamide adenine dinucleotide [cytosol] + 3 H [periplasm]
   Genes: nuoN and nuoM and nuoL and nuoK and nuoJ and nuoI and nuoH and nuoG and nuoF and nuoE and nuoC and nuoB and nuoA

42. Trimethylamine N oxide reductase menaquinol 8 periplasm
   Menaquinol 8 [cytosol] + H [periplasm] + Trimethylamine N oxide [periplasm] → Menaquinone 8 [cytosol] + H2O [periplasm] + trimethylamine [periplasm]
   Genes: (torZ and torY) or (torC and torA)

43. NADPH Quinone Reductase Menaquinone 8, EC 1.6.99.6
   H + Menaquinone 8 + Nicotinamide adenine dinucleotide phosphate reduced → Menaquinol 8 + Nicotinamide adenine dinucleotide phosphate  (cytosol)
   Genes: mdaB

44. Dimethyl sulfoxide reductase Demethylmenaquinol 8
   2 Demethylmenaquinol 8 + Dimethyl sulfoxide → 2 Demethylmenaquinone 8 + Dimethyl sulfide + H2O  (cytosol)
   Genes: dmsA and dmsB and dmsC

45. glycerol 3 phosphate dehydrogenase demethylmenaquinone 8, EC 1.1.99.5
   2 Demethylmenaquinone 8 + Glycerol 3 phosphate → 2 Demethylmenaquinol 8 + Dihydroxyacetone phosphate  (cytosol)
   Genes: glpA and glpB and glpC

46. Dimethyl sulfoxide reductase Demethylmenaquinol 8 periplasm
   2 Demethylmenaquinol 8 [cytosol] + Dimethyl sulfoxide [periplasm] → 2 Demethylmenaquinone 8 [cytosol] + Dimethyl sulfide [periplasm] + H2O [periplasm]
   Genes: torZ and torY

47. Hydrogenase Demethylmenaquinone 8 2 protons periplasm, EC 1.18.99.1
   2 Demethylmenaquinone 8 [cytosol] + 2 H [cytosol] + H2 [cytosol] → 2 Demethylmenaquinol 8 [cytosol] + 2 H [periplasm]
   Genes: (hyaA and hyaB and hyaC) or (hybC and hybO)

48. Trimethylamine N oxide reductase demethylmenaquinol 8
   2 Demethylmenaquinol 8 + H + Trimethylamine N oxide → 2 Demethylmenaquinone 8 + H2O + trimethylamine  (cytosol)
   Genes: dmsA and dmsB and dmsC

49. NADH dehydrogenase demethylmenaquinone 8 3 protons periplasm, EC 1.6.5.3
   2 Demethylmenaquinone 8 [cytosol] + 4 H [cytosol] + Nicotinamide adenine dinucleotide reduced [cytosol] → 2 Demethylmenaquinol 8 [cytosol] + Nicotinamide adenine dinucleotide [cytosol] + 3 H [periplasm]
   Genes: nuoN and nuoM and nuoL and nuoK and nuoJ and nuoI and nuoH and nuoG and nuoF and nuoE and nuoC and nuoB and nuoA

50. Trimethylamine N oxide reductase demethylmenaquinol 8 periplasm
   2 Demethylmenaquinol 8 [cytosol] + H [periplasm] + Trimethylamine N oxide [periplasm] → 2 Demethylmenaquinone 8 [cytosol] + H2O [periplasm] + trimethylamine [periplasm]
   Genes: (torZ and torY) or (torC and torA)

51. NADH dehydrogenase demethylmenaquinone 8 0 protons, EC 1.6.5.3
   2 Demethylmenaquinone 8 + H + Nicotinamide adenine dinucleotide reduced → 2 Demethylmenaquinol 8 + Nicotinamide adenine dinucleotide  (cytosol)
   Genes: ndh

52. NADPH Quinone Reductase 2 Demethylmenaquinone 8, EC 1.6.99.6
   2 Demethylmenaquinone 8 + H + Nicotinamide adenine dinucleotide phosphate reduced → 2 Demethylmenaquinol 8 + Nicotinamide adenine dinucleotide phosphate  (cytosol)
   Genes: mdaB